Pathway: Tryptophan metabolism - Shewanella sp. MR-4
KEGG pathway she00380
Organism: Shewanella sp. MR-4 (Prokaryotes > Bacteria > other Gammaproteobacteria > Shewanella)
The steps and any description are KEGG's general ones. This genome's genes are matched to them by orthology.
Class: Metabolism > Amino acid metabolism

Reactions:
3-Hydroxy-L-kynurenine => 3-Hydroxyanthranilate. 3-Hydroxy-L-kynurenine + H2O <=> 3-Hydroxyanthranilate + L-Alanine (R02668, EC 3.7.1.3). Catalysed by kynureninase: Shewmr4_0295.
3-Hydroxyanthranilate => Cinnavalininate. 2 3-Hydroxyanthranilate + 4 Oxygen <=> Cinnavalininate + 2 Superoxide + 2 Hydrogen peroxide + 2 H+ (R02670, EC 1.11.1.21, 1.11.1.6). Catalysed by catalase: Shewmr4_3029, Shewmr4_2517; catalase-peroxidase: Shewmr4_3379, Shewmr4_0311.
(Indol-3-yl)acetamide => Indole-3-acetate. (Indol-3-yl)acetamide + H2O <=> Indole-3-acetate + Ammonia (R03096, EC 3.5.1.4). Catalysed by amidase: Shewmr4_3287.
L-Formylkynurenine => Formylanthranilate. L-Formylkynurenine + H2O <=> Formylanthranilate + L-Alanine (R03936, EC 3.7.1.3). Catalysed by kynureninase: Shewmr4_0295.
L-Kynurenine => Anthranilate. L-Kynurenine + H2O <=> Anthranilate + L-Alanine (R00987, EC 3.7.1.3). Catalysed by kynureninase: Shewmr4_0295.
2-Oxoadipate => Glutaryl-CoA. 2-Oxoadipate + CoA + NAD+ <=> Glutaryl-CoA + CO2 + NADH + H+ (R01933, EC 1.2.1.-). Catalysed by dihydrolipoyl dehydrogenase: Shewmr4_0430; 2-oxoglutarate dehydrogenase E2 component (dihydrolipoamide succinyltransferase): Shewmr4_1636.
Crotonoyl-CoA => (S)-3-Hydroxybutanoyl-CoA. (S)-3-Hydroxybutanoyl-CoA <=> Crotonoyl-CoA + H2O (R03026, EC 4.2.1.17). Catalysed by 3-hydroxyacyl-CoA dehydrogenase / enoyl-CoA hydratase / 3-hydroxybutyryl-CoA epimerase: Shewmr4_1408; 3-hydroxyacyl-CoA dehydrogenase / enoyl-CoA hydratase / 3-hydroxybutyryl-CoA epimerase / enoyl-CoA isomerase: Shewmr4_0018.
(S)-3-Hydroxybutanoyl-CoA => Acetoacetyl-CoA. (S)-3-Hydroxybutanoyl-CoA + NAD+ <=> Acetoacetyl-CoA + NADH + H+ (R01975, EC 1.1.1.35). Catalysed by 3-hydroxyacyl-CoA dehydrogenase / enoyl-CoA hydratase / 3-hydroxybutyryl-CoA epimerase: Shewmr4_1408; 3-hydroxyacyl-CoA dehydrogenase / enoyl-CoA hydratase / 3-hydroxybutyryl-CoA epimerase / enoyl-CoA isomerase: Shewmr4_0018.
Acetoacetyl-CoA => Acetyl-CoA. 2 Acetyl-CoA <=> CoA + Acetoacetyl-CoA (R00238, EC 2.3.1.9). Catalysed by acetyl-CoA C-acetyltransferase: Shewmr4_2597.
